Model Exported from COBRA Toolbox (emilpaulitz/PCM): photorespiration
Organism: an organism or community that the file does not name
14 reactions and 9 genes.

- O2, oxygen + Ribulose 1,5-bisphosphate + 3 rubisco carboxylation/oxygenation constraint -> 2 H+, proton + 3-Phosphoglycerate + 2-Phosphoglycolate in the chloroplast. RuBisCO (EC 4.1.1.39), encoded by AtCg00490 and ATAre_2_1G59330.
- NADH + Oxaloacetate + H+, proton -> Malate + NAD+ in the chloroplast. (S)-malate:NAD+ oxidoreductase (reversible) (EC 1.1.1.37), encoded by ATAre_2_3G42910.
- Malate + NAD+ -> NADH + Oxaloacetate + H+, proton in the chloroplast. (S)-malate:NAD+ oxidoreductase (EC 1.1.1.37), encoded by ATAre_2_3G42910.
- H2O, water + 2-Phosphoglycolate -> Orthophosphate + Glycolate in the chloroplast. 2-phosphoglycolate phosphohydrolase (EC 3.1.3.18), encoded by ATAre_2_5G36370.
- Glycolate [chloroplast] -> Glycolate [cytosol] + photorespiration exchange constraint [chloroplast]. glycolate transporter, no gene assigned.
- Glycolate [cytosol] + photorespiration exchange constraint [chloroplast] -> Glycolate [chloroplast]. glycolate transporter (reversible), no gene assigned.
- D-glycerate [cytosol] + photorespiration exchange constraint [chloroplast] -> Glycerate [chloroplast]. glycerate transporter (reversible), no gene assigned.
- Adenosine 5-triphosphate + Glycerate -> Adenosine 5-diphosphate + H+, proton + 3-Phosphoglycerate in the chloroplast. GCEA kinase (EC 2.7.1.31), encoded by ATAre_2_1G72030.
- Glycerate [chloroplast] -> D-glycerate [cytosol] + photorespiration exchange constraint [chloroplast]. glycerate transporter, no gene assigned.
- O2, oxygen + Ribulose 1,5-bisphosphate + 3 rubisco carboxylation/oxygenation constraint -> 2 H+, proton + 3-Phosphoglycerate + 2-Phosphoglycolate in the chloroplast. RuBisCO (EC 4.1.1.39), encoded by AtCg00490 and ATAre_2_5G37690.
- O2, oxygen + Ribulose 1,5-bisphosphate + 3 rubisco carboxylation/oxygenation constraint -> 2 H+, proton + 3-Phosphoglycerate + 2-Phosphoglycolate in the chloroplast. RuBisCO (EC 4.1.1.39), encoded by AtCg00490 and ATAre_2_5G37700.
- O2, oxygen + Ribulose 1,5-bisphosphate + 3 rubisco carboxylation/oxygenation constraint -> 2 H+, proton + 3-Phosphoglycerate + 2-Phosphoglycolate in the chloroplast. RuBisCO (EC 4.1.1.39), encoded by AtCg00490 and ATAre_2_5G37710.
- H2O, water + Glycine + 5,10-Methylenetetrahydrofolate -> 5,6,7,8-Tetrahydrofolate + Serine in the chloroplast. 5,10-Methylenetetrahydrofolate:glycine hydroxymethyltransferase (EC 2.1.2.1), encoded by ATAre_2_4G39360.
- 5,6,7,8-Tetrahydrofolate + Serine -> H2O, water + Glycine + 5,10-Methylenetetrahydrofolate in the chloroplast. 5,10-Methylenetetrahydrofolate:glycine hydroxymethyltransferase (reversible) (EC 2.1.2.1), encoded by ATAre_2_4G39360.